One subsystem of SRR22360816_bin.25 (ParkinsonLab/Chicken_microbiome), a genome-scale metabolic model of an organism or community that the file does not name: 5 reactions and 4 genes.

1. L-Aspartate-4-semialdehyde:NADP+ oxidoreductase (phosphorylating), EC 1.2.1.11
   Phosphate + NADP + L-Aspartate4-semialdehyde ⇌ H+ + NADPH + 4-Phospho-L-aspartate  (cytosol)
   Genes: k141_129205_3278_4243

2. L-Aspartate-4-semialdehyde hydro-lyase (adding pyruvate and cyclizing), EC 4.3.3.7, 4.2.1.52
   Pyruvate + L-Aspartate4-semialdehyde → H2O + H+ + (2S,4S)-4-Hydroxy-2,3,4,5-tetrahydrodipicolinate  (cytosol)
   Genes: k141_57444_6673_5822

3. 2,3,4,5-Tetrahydrodipicolinate:NAD+ oxidoreductase, EC 1.17.1.8, 1.3.1.26
   H+ + NADH + (2S,4S)-4-Hydroxy-2,3,4,5-tetrahydrodipicolinate → H2O + NAD + tetrahydrodipicolinate  (cytosol)
   Genes: k141_57444_5728_4988

4. 2,3,4,5-Tetrahydrodipicolinate:NADP+ oxidoreductase, EC 1.17.1.8, 1.3.1.26
   H+ + NADPH + (2S,4S)-4-Hydroxy-2,3,4,5-tetrahydrodipicolinate → H2O + NADP + tetrahydrodipicolinate  (cytosol)
   Genes: k141_57444_5728_4988

5. LL-2,6-Diaminoheptanedioate 2-epimerase, EC 5.1.1.7
   LL-2,6-Diaminopimelate ⇌ meso-2,6-Diaminopimelate  (cytosol)
   Genes: k141_65872_5761_6576

Genes: k141_129205_3278_4243, k141_57444_6673_5822, k141_65872_5761_6576, k141_57444_5728_4988

Subsystem: L-lysine biosynthesis I